# Alanine, aspartate and glutamate metabolism - Paenibacillus polymyxa SC2
KEGG pathway ppm00250
Organism: Paenibacillus polymyxa SC2 (Prokaryotes > Bacteria > Bacilli > Paenibacillus)
Derived from the reference map by orthology, which does not show that the pathway is active here.
Class: Metabolism > Amino acid metabolism

Reactions:
* L-Glutamate <=> Ammonia + 2-Oxoglutarate. L-Glutamate + NADP+ + H2O <=> 2-Oxoglutarate + Ammonia + NADPH + H+ (R00248, EC 1.4.1.13, 1.4.1.4). Catalysed by glutamate dehydrogenase (NADP+): gdhA (PPSC2_18205); glutamate synthase (NADPH) large chain: gltA (PPSC2_05780); glutamate synthase (NADPH) small chain: gltB (PPSC2_13515).
* L-Glutamine + 2-Oxoglutarate => L-Glutamate. 2 L-Glutamate + NADP+ <=> L-Glutamine + 2-Oxoglutarate + NADPH + H+ (R00114, EC 1.4.1.13). Catalysed by glutamate synthase (NADPH) large chain: gltA; glutamate synthase (NADPH) small chain: gltB.
* L-Glutamate => L-Glutamine. ATP + L-Glutamate + Ammonia <=> ADP + Orthophosphate + L-Glutamine (R00253, EC 6.3.1.2). Catalysed by glutamine synthetase: glnA1 (PPSC2_07325), glnA3 (PPSC2_13920).
* L-Glutamine => Ammonia + L-Glutamate. L-Glutamine + H2O <=> L-Glutamate + Ammonia (R00256, EC 3.5.1.2, 6.3.5.5). Catalysed by glutaminase: glsA (PPSC2_13090); carbamoyl-phosphate synthase large subunit: carB (PPSC2_16480); carbamoyl-phosphate synthase small subunit: carA (PPSC2_16485); phosphoribosylformylglycinamidine synthase subunit PurQ / glutaminase: purQ (PPSC2_04235).
* L-Glutamine => Carbamoyl phosphate. 2 ATP + L-Glutamine + HCO3- + H2O <=> 2 ADP + Orthophosphate + L-Glutamate + Carbamoyl phosphate (R00575, EC 6.3.5.5). Catalysed by carbamoyl-phosphate synthase large subunit: carB; carbamoyl-phosphate synthase small subunit: carA.
* 2-Oxoglutaramate => 2-Oxoglutarate. 2-Oxoglutaramate + H2O <=> 2-Oxoglutarate + Ammonia (R00269, EC 3.5.1.3). Catalysed by omega-amidase: niT2 (PPSC2_14300).
* L-Glutamine => D-Glucosamine 6-phosphate. L-Glutamine + D-Fructose 6-phosphate <=> L-Glutamate + D-Glucosamine 6-phosphate (R00768, EC 2.6.1.16). Catalysed by glutamine---fructose-6-phosphate transaminase (isomerizing): glmS (PPSC2_22115).
* L-Glutamine => 5-Phosphoribosylamine. 5-Phosphoribosylamine + Diphosphate + L-Glutamate <=> L-Glutamine + 5-Phospho-alpha-D-ribose 1-diphosphate + H2O (R01072, EC 2.4.2.14). Catalysed by amidophosphoribosyltransferase: purF (PPSC2_04245).
* Pyruvate => L-Alanine. L-Alanine + NAD+ + H2O <=> Pyruvate + Ammonia + NADH + H+ (R00396, EC 1.4.1.1). Catalysed by alanine dehydrogenase: ald (PPSC2_05270).
* 2-Oxosuccinamate => Oxaloacetate. 2-Oxosuccinamate + H2O <=> Oxaloacetate + Ammonia (R00348, EC 3.5.1.3). Catalysed by omega-amidase: niT2.
* L-Aspartate => Oxaloacetate. L-Aspartate + H2O + Oxygen <=> Oxaloacetate + Ammonia + Hydrogen peroxide (R00357, EC 1.4.3.16). Catalysed by L-aspartate oxidase: nadB1 (PPSC2_00295), nadB3 (PPSC2_13755).
* L-Asparagine => L-Aspartate. L-Asparagine + H2O <=> L-Aspartate + Ammonia (R00485, EC 3.5.1.1). Catalysed by L-asparaginase: ansB (PPSC2_04190), ansA (PPSC2_24650).
* L-Aspartate => Fumarate. L-Aspartate <=> Fumarate + Ammonia (R00490, EC 4.3.1.1). Catalysed by aspartate ammonia-lyase: aspA1 (PPSC2_14255), aspA3 (PPSC2_17430).
* L-Aspartate <=> L-Asparagine. ATP + L-Aspartate + L-Glutamine + H2O <=> AMP + Diphosphate + L-Asparagine + L-Glutamate (R00578, EC 6.3.5.4). Catalysed by asparagine synthase (glutamine-hydrolysing): asnH (PPSC2_01185), asnB (PPSC2_06000), asnO (PPSC2_19755).
* L-Aspartate => N6-(1,2-Dicarboxyethyl)-AMP. GTP + IMP + L-Aspartate <=> GDP + Orthophosphate + N6-(1,2-Dicarboxyethyl)-AMP (R01135, EC 6.3.4.4). Catalysed by adenylosuccinate synthase: purA (PPSC2_25355).
* N6-(1,2-Dicarboxyethyl)-AMP => Fumarate. N6-(1,2-Dicarboxyethyl)-AMP <=> Fumarate + AMP (R01083, EC 4.3.2.2). Catalysed by adenylosuccinate lyase: purB (PPSC2_04215).
* L-Aspartate => N-Carbamoyl-L-aspartate. Carbamoyl phosphate + L-Aspartate <=> Orthophosphate + N-Carbamoyl-L-aspartate (R01397, EC 2.1.3.2). Catalysed by aspartate carbamoyltransferase catalytic subunit: pyrB (PPSC2_16495).
* L-Aspartate => N-(L-Arginino)succinate. ATP + L-Citrulline + L-Aspartate <=> AMP + Diphosphate + N-(L-Arginino)succinate (R01954, EC 6.3.4.5). Catalysed by argininosuccinate synthase: argG (PPSC2_22905).
* N-(L-Arginino)succinate => Fumarate. N-(L-Arginino)succinate <=> Fumarate + L-Arginine (R01086, EC 4.3.2.1). Catalysed by argininosuccinate lyase: argH3 (PPSC2_22900).
